# Cardiolipin Biosynthesis CL(19:iso/19:0cycw8/19:iso/19:0cycw8) (SMP0672555)

Organism: Escherichia coli K-12
Category: Metabolite Pathway / Metabolic

## Summary
Phospholipids are membrane components in E. coli. The major phospholipids of E. coli are phosphatidylethanolamine, phosphatidylglycerol, and cardiolipin. All phospholipids contain sn-glycerol-3-phosphate esterified with fatty acids at the sn-1 and sn-2 positions. The reaction starts from a glycerone phosphate (dihydroxyacetone phosphate) produced in glycolysis. The glycerone phosphate is transformed into an sn-glycerol 3-phosphate (glycerol 3 phosphate) by NADPH-driven glycerol-3-phosphate dehydrogenase. sn-Glycerol 3-phosphate is transformed to a 1-acyl-sn-glycerol 3-phosphate (lysophosphatidic acid). This can be achieved by an sn-glycerol-3-phosphate acyltransferase that interacts either with a long-chain acyl-CoA or with an acyl-[acp]. The 1-acyl-sn-glycerol 3-phosphate is transformed into a 1,2-diacyl-sn-glycerol 3-phosphate (phosphatidic acid) through a 1-acylglycerol-3-phosphate O-acyltransferase. This compound is then converted into a CPD-diacylglycerol through a CTP phosphatidate cytididyltransferase. CPD-diacylglycerol can be transformed either into an L-1-phosphatidylserine or an L-1-phosphatidylglycerol-phosphate through a phosphatidylserine synthase or a phosphatidylglycerophosphate synthase, respectively. The L-1-phosphatidylserine transforms into L-1-phosphatidylethanolamine through a phosphatidylserine decarboxylase. On the other hand, L-1-phosphatidylglycerol-phosphate gets transformed into an L-1-phosphatidyl-glycerol through a phosphatidylglycerophosphatase. These 2 products combine to produce a cardiolipin and an ethanolamine. The L-1 phosphatidyl-glycerol can also interact with cardiolipin synthase resulting in a glycerol and a cardiolipin.

## References
PMID 8041620, PMID 9278503, PMID 16738553, PMID 10074094, PMID 6251087, PMID 6997313, PMID 1557036, PMID 2995358, PMID 2002065, PMID 9205837, PMID 3042771, PMID 7610040, PMID 3003065, PMID 8195097, PMID 9097040, PMID 2846511, PMID 8940025